One subsystem of Lactobacillus sp. HMSC061B07 (Tjmoutinho/Lactobacillus), a genome-scale metabolic model of Lactobacillus sp. HMSC061B07: 6 reactions and 6 genes.
The model file names no subsystems; reactions are grouped by the subsystem or pathway that their identifiers have in BiGG, VMH, KEGG or MetaCyc, so a group may be only a fragment of its pathway.

reaction | equation | compartment | EC | gene rule | PMID
1D-myo-Inositol 1-phosphate phosphohydrolase | H2O + Inositol 1-phosphate -> Phosphate + L-Inositol | cytosol | 3.1.3.25 | 1739373_._3_._peg_._1234 | -
ATP:1D-myo-inositol-1,3,4,6-tetrakisphosphate 5-phosphotransferase | ATP + Inositol 1,3,4,6-tetrakisphosphate <-> ADP + Inositol 1,3,4,5,6-pentakisphosphate | cytosol | 2.7.1.140 | 1739373_._3_._peg_._2282 or 1739373_._3_._peg_._2930 | -
1D-myo-Inositol 4-phosphate phosphohydrolase | H2O + Inositol 4-phosphate -> Phosphate + L-Inositol | cytosol | 3.1.3.25 | 1739373_._3_._peg_._1234 | -
2,4,6/3,5-Pentahydroxycyclohexanone hydro-lyase | 2-Inosose -> H2O + DKDI | cytosol | 4.2.1.44 | 1739373_._3_._peg_._1373 | -
3D-(3,5/4)-Trihydroxycyclohexane-1,2-dione acylhydrolase (decyclizing) | H2O + DKDI -> H+ + 5-Deoxy glucuronic acid | cytosol | 3.7.1.-, 3.7.1.22 | 1739373_._3_._peg_._1376 | -
5-Deoxy-glucuranate isomerase | 5-Deoxy glucuronic acid <-> DKH | cytosol | 5.3.1.- | 1739373_._3_._peg_._1378 | -

Subsystem: Inositol phosphate metabolism